fatty acid synthesis in an organism or community that the file does not name
Subsystem of Model Exported from COBRA Toolbox (emilpaulitz/PCM), a genome-scale metabolic model of an organism or community that the file does not name. It holds 42 reactions and 22 genes.

reaction | equation | compartment | EC | gene rule | PMID
ACoAC_h: A-CoA carboxylase | Adenosine 5-triphosphate + [FA0705] CoA 2:0 [Acetyl coenzyme A] + Bicarbonate → Adenosine 5-diphosphate + Orthophosphate + H+, proton + [FA0705] CoA 3:1;O2 [Malonyl-Coenzyme A] | chloroplast | 6.4.1.2 | (AtCg00500 and ATAre_1_2G36240 and ATAre_1_5G23150 and ATAre_1_5G35180) or (AtCg00500 and ATAre_1_2G36240 and ATAre_1_5G23970 and ATAre_1_5G35180) | -
ENR_NADH_h1: enoyl-(acyl carrier protein) reductase | NADH + H+, proton + [FA0706] 4:1(2E)-acp [But-2-enoyl-(acyl-carrier-protein)] → NAD+ + [FA0706] 4:0-acp [Butyryl-(acyl-carrier-protein)] | chloroplast | 1.3.1.9 | ATAre_1_2G13610 | -
KASI_h1: ketoacyl-(ACP) synthase I | H+, proton + Malonyl-acyl-carrier-protein + [FA0706] 4:0-acp [Butyryl-(acyl-carrier-protein)] → CO2, carbon dioxide + holo-[acyl-carrier-protein] + [FA0706] 6:1;O-acp [3-Oxohexanoyl-(acyl-carrier-protein)] | chloroplast | 2.3.1.41 | ATAre_1_5G44550 | 21081696
R01626: malonyl-CoA:[acyl-carrier-protein] S-malonyltransferase | [FA0705] CoA 3:1;O2 [Malonyl-Coenzyme A] + holo-[acyl-carrier-protein] ⇌ CoA + Malonyl-acyl-carrier-protein | chloroplast | 2.3.1.39, 2.3.1.85, 2.3.1.86, 2.3.1.- | ATAre_1_2G28660 | -
KASI_h2: ketoacyl-(ACP) synthase I | H+, proton + Malonyl-acyl-carrier-protein + [FA0706] 6:0-acp [Hexanoyl-(acyl-carrier-protein)] → CO2, carbon dioxide + holo-[acyl-carrier-protein] + [FA0706] 8:1;O-acp [3-Oxooctanoyl-(acyl-carrier-protein)] | chloroplast | 2.3.1.41 | ATAre_1_5G44550 | 21081696
R08158: decanoyl-[acyl-carrier protein] hydrolase | H2O, water + [FA0706] 10:0-acp [Decanoyl-(acyl-carrier-protein)] ⇌ H+, proton + holo-[acyl-carrier-protein] + Decanoic acid | chloroplast | 3.1.2.21 | Q39473 | -
ENR_NADH_h2: enoyl-(acyl carrier protein) reductase | NADH + H+, proton + [FA0706] 6:1(2E)-acp [trans-Hex-2-enoyl-(acyl-carrier-protein)] → NAD+ + [FA0706] 6:0-acp [Hexanoyl-(acyl-carrier-protein)] | chloroplast | 1.3.1.9 | ATAre_1_2G13610 | -
ENR_NADH_h3: enoyl-(acyl carrier protein) reductase | NADH + H+, proton + [FA0706] 8:1(2E)-acp [trans-Oct-2-enoyl-(acyl-carrier-protein)] → NAD+ + [FA0706] 8:0-acp [Octanoyl-(acyl-carrier-protein)] | chloroplast | 1.3.1.9 | ATAre_1_2G13610 | -
KASI_h3: ketoacyl-(ACP) synthase I | H+, proton + Malonyl-acyl-carrier-protein + [FA0706] 8:0-acp [Octanoyl-(acyl-carrier-protein)] → CO2, carbon dioxide + holo-[acyl-carrier-protein] + [FA0706] 10:1;O-acp [3-Oxodecanoyl-(acyl-carrier-protein)] | chloroplast | 2.3.1.41 | ATAre_1_5G44550 | 21081696
R04014: dodecanoyl-[acyl-carrier-protein] hydrolase | H2O, water + [FA0706] 12:0-acp [Lauroyl-(acyl-carrier-protein)] ⇌ H+, proton + holo-[acyl-carrier-protein] + Dodecanoic acid | chloroplast | 3.1.2.21 | At3g25110 or At4g13050 | -
ENR_NADH_h4: enoyl-(acyl carrier protein) reductase | NADH + H+, proton + [FA0706] 10:1(2E)-acp [10:1(2E)-acp [trans-Dec-2-enoyl-(acyl-carrier-protein)]] → NAD+ + [FA0706] 10:0-acp [Decanoyl-(acyl-carrier-protein)] | chloroplast | 1.3.1.9 | ATAre_1_2G13610 | -
KASI_h4: ketoacyl-(ACP) synthase I | H+, proton + Malonyl-acyl-carrier-protein + [FA0706] 10:0-acp [Decanoyl-(acyl-carrier-protein)] → CO2, carbon dioxide + holo-[acyl-carrier-protein] + [FA0706] 12:1;O-acp [3-Oxododecanoyl-(acyl-carrier-protein)] | chloroplast | 2.3.1.41 | ATAre_1_5G44550 | 21081696
R08157: octanoyl-[acyl-carrier protein] hydrolase | H2O, water + [FA0706] 8:0-acp [Octanoyl-(acyl-carrier-protein)] ⇌ holo-[acyl-carrier-protein] + Octanoic acid | chloroplast | 3.1.2.21 | Q39473 | -
KAR_h5: 3-oxoacyl-(acyl-carrier-protein) reductase | NADPH + H+, proton + [FA0706] 12:1;O-acp [3-Oxododecanoyl-(acyl-carrier-protein)] → NADP+ + [FA0706] 12:0;O-acp [(R)-3-Hydroxydodecanoyl-(acyl-carrier-protein)] | chloroplast | 1.1.1.100 | ATAre_1_1G32380 | -
HAD_h5: 3-hydroxyacyl-(acyl-carrier-protein) dehydratase | [FA0706] 12:0;O-acp [(R)-3-Hydroxydodecanoyl-(acyl-carrier-protein)] → H2O, water + [FA0706] 12:1(2E)-acp [trans-Dodec-2-enoyl-(acyl-carrier-protein)] | chloroplast | 4.2.1.59 | ATAre_1_2G21540 or ATAre_1_5G18400 | 19101548
FAT_h1: acyl-ACP Thioesterase | H2O, water + [FA0706] 16:0-acp [Hexadecanoyl-[acyl-carrier-protein]] → H+, proton + holo-[acyl-carrier-protein] + [FA0101] FA 16:0 | chloroplast | 3.1.2.14 | ATAre_1_1G17360 or ATAre_1_3G34020 | 12061798
ENR_NADH_h5: enoyl-(acyl carrier protein) reductase | NADH + H+, proton + [FA0706] 12:1(2E)-acp [trans-Dodec-2-enoyl-(acyl-carrier-protein)] → NAD+ + [FA0706] 12:0-acp [Lauroyl-(acyl-carrier-protein)] | chloroplast | 1.3.1.9 | ATAre_1_2G13610 | -
KASI_h5: ketoacyl-(ACP) synthase I | H+, proton + Malonyl-acyl-carrier-protein + [FA0706] 12:0-acp [Lauroyl-(acyl-carrier-protein)] → CO2, carbon dioxide + holo-[acyl-carrier-protein] + [FA0706] 14:1;O-acp [3-Oxotetradecanoyl-(acyl-carrier-protein)] | chloroplast | 2.3.1.41 | ATAre_1_5G44550 | 21081696
KAR_h6: 3-oxoacyl-(acyl-carrier-protein) reductase | NADPH + H+, proton + [FA0706] 14:1;O-acp [3-Oxotetradecanoyl-(acyl-carrier-protein)] → NADP+ + [FA0706] 14:0;O-acp [(3R)-3-Hydroxytetradecanoyl-(acyl-carrier-protein)] | chloroplast | 1.1.1.100 | ATAre_1_1G32380 | -
HAD_h6: 3-hydroxyacyl-(acyl-carrier-protein) dehydratase | [FA0706] 14:0;O-acp [(3R)-3-Hydroxytetradecanoyl-(acyl-carrier-protein)] → H2O, water + [FA0706] 14:1(2E)-acp [trans-Tetradec-2-enoyl-(acyl-carrier-protein)] | chloroplast | 4.2.1.59 | ATAre_1_2G21540 or ATAre_1_5G18400 | 19101548
FAT_h2: acyl-ACP Thioesterase | H2O, water + [FA0706] 18:0-acp [Stearoyl-(acyl-carrier-protein)] → H+, proton + holo-[acyl-carrier-protein] + [FA0101] FA 18:0 | chloroplast | 3.1.2.14 | ATAre_1_1G17360 or ATAre_1_3G34020 | 12061798
ENR_NADH_h6: enoyl-(acyl carrier protein) reductase | NADH + H+, proton + [FA0706] 14:1(2E)-acp [trans-Tetradec-2-enoyl-(acyl-carrier-protein)] → NAD+ + [FA0706] 14:0-acp [Tetradecanoyl-(acyl-carrier-protein)] | chloroplast | 1.3.1.9 | ATAre_1_2G13610 | -
KASI_h6: ketoacyl-(ACP) synthase I | H+, proton + Malonyl-acyl-carrier-protein + [FA0706] 14:0-acp [Tetradecanoyl-(acyl-carrier-protein)] → CO2, carbon dioxide + holo-[acyl-carrier-protein] + [FA0706] 16:1;O-acp [3-Oxohexadecanoyl-(acyl-carrier-protein)] | chloroplast | 2.3.1.41 | ATAre_1_5G44550 | 21081696
KAR_h7: 3-oxoacyl-(acyl-carrier-protein) reductase | NADPH + H+, proton + [FA0706] 16:1;O-acp [3-Oxohexadecanoyl-(acyl-carrier-protein)] → NADP+ + [FA0706] 16:0;O-acp [(3R)-3-Hydroxypalmitoyl-(acyl-carrier-protein)] | chloroplast | 1.1.1.100 | ATAre_1_1G32380 | -
HAD_h7: 3-hydroxyacyl-(acyl-carrier-protein) dehydratase | [FA0706] 16:0;O-acp [(3R)-3-Hydroxypalmitoyl-(acyl-carrier-protein)] → H2O, water + [FA0706] 16:1(2E)-acp [trans-Hexadec-2-enoyl-(acyl-carrier-protein)] | chloroplast | 4.2.1.59 | ATAre_1_2G21540 or ATAre_1_5G18400 | 19101548
FAT_h3: acyl-ACP Thioesterase | H2O, water + [FA0706] 18:1(9Z)-acp [Oleoyl-(acyl-carrier-protein)] → H+, proton + holo-[acyl-carrier-protein] + [FA0101] FA 18:1(9Z) | chloroplast | 3.1.2.14 | ATAre_1_1G17360 or ATAre_1_3G34020 | 12061798
ENR_NADH_h7: enoyl-(acyl carrier protein) reductase | NADH + H+, proton + [FA0706] 16:1(2E)-acp [trans-Hexadec-2-enoyl-(acyl-carrier-protein)] → NAD+ + [FA0706] 16:0-acp [Hexadecanoyl-[acyl-carrier-protein]] | chloroplast | 1.3.1.9 | ATAre_1_2G13610 | -
KASII_h: ketoacyl-(ACP) synthase II | H+, proton + Malonyl-acyl-carrier-protein + [FA0706] 16:0-acp [Hexadecanoyl-[acyl-carrier-protein]] → CO2, carbon dioxide + holo-[acyl-carrier-protein] + [FA0706] 18:1;O-acp [3-Oxostearoyl-(acyl-carrier-protein)] | chloroplast | 2.3.1.179 | - | -
KAR_h8: 3-oxoacyl-(acyl-carrier-protein) reductase | NADPH + H+, proton + [FA0706] 18:1;O-acp [3-Oxostearoyl-(acyl-carrier-protein)] → NADP+ + [FA0706] 18:0;O-acp [(R)-3-Hydroxyoctadecanoyl-(acyl-carrier-protein)] | chloroplast | 1.1.1.100 | ATAre_1_1G32380 | -
HAD_h8: 3-hydroxyacyl-(acyl-carrier-protein) dehydratase | [FA0706] 18:0;O-acp [(R)-3-Hydroxyoctadecanoyl-(acyl-carrier-protein)] → H2O, water + [FA0706] 18:1(2E)-acp [trans-Octadec-2-enoyl-(acyl-carrier-protein)] | chloroplast | 4.2.1.59 | ATAre_1_2G21540 or ATAre_1_5G18400 | 19101548
R08159: tetradecanoyl-[acyl-carrier protein] hydrolase | H2O, water + [FA0706] 14:0-acp [Tetradecanoyl-(acyl-carrier-protein)] → holo-[acyl-carrier-protein] + Tetradecanoic acid | chloroplast | 3.1.2.14 | At3g25110 or At4g13050 | -
ENR_NADH_h8: enoyl-(acyl carrier protein) reductase | NADH + H+, proton + [FA0706] 18:1(2E)-acp [trans-Octadec-2-enoyl-(acyl-carrier-protein)] → NAD+ + [FA0706] 18:0-acp [Stearoyl-(acyl-carrier-protein)] | chloroplast | 1.3.1.9 | ATAre_1_2G13610 | -
SAD_h: stearoyl-(acyl-carrier-protein) 9-desaturase | O2, oxygen + 2 H+, proton + 2 Reduced ferredoxin + [FA0706] 18:0-acp [Stearoyl-(acyl-carrier-protein)] → 2 H2O, water + 2 Oxidized ferredoxin + [FA0706] 18:1(9Z)-acp [Oleoyl-(acyl-carrier-protein)] | chloroplast | 1.14.19.2 | ATAre_1_1G41870 or ATAre_1_2G41890 or ATAre_1_3G11660 or ATAre_1_3G11670 or ATAre_1_5G23820 | 17072561
KAR_h1: 3-oxoacyl-(acyl-carrier-protein) reductase | NADPH + H+, proton + [FA0706] 4:0-acp [Acetoacetyl-(acyl-carrier-protein)] → NADP+ + [FA0706] 4:0;3OH-acp [(3R)-3-Hydroxybutanoyl-(acyl-carrier-protein)] | chloroplast | 1.1.1.100 | ATAre_1_1G32380 | -
HAD_h1: 3-hydroxyacyl-(acyl-carrier-protein) dehydratase | [FA0706] 4:0;3OH-acp [(3R)-3-Hydroxybutanoyl-(acyl-carrier-protein)] → H2O, water + [FA0706] 4:1(2E)-acp [But-2-enoyl-(acyl-carrier-protein)] | chloroplast | 4.2.1.59 | ATAre_1_2G21540 or ATAre_1_5G18400 | 19101548
KAR_h2: 3-oxoacyl-(acyl-carrier-protein) reductase | NADPH + H+, proton + [FA0706] 6:1;O-acp [3-Oxohexanoyl-(acyl-carrier-protein)] → NADP+ + [FA0706] 6:0;O-acp [(R)-3-Hydroxyhexanoyl-(acyl-carrier-protein)] | chloroplast | 1.1.1.100 | ATAre_1_1G32380 | -
HAD_h2: 3-hydroxyacyl-(acyl-carrier-protein) dehydratase | [FA0706] 6:0;O-acp [(R)-3-Hydroxyhexanoyl-(acyl-carrier-protein)] → H2O, water + [FA0706] 6:1(2E)-acp [trans-Hex-2-enoyl-(acyl-carrier-protein)] | chloroplast | 4.2.1.59 | ATAre_1_2G21540 or ATAre_1_5G18400 | 19101548
KAR_h3: 3-oxoacyl-(acyl-carrier-protein) reductase | NADPH + H+, proton + [FA0706] 8:1;O-acp [3-Oxooctanoyl-(acyl-carrier-protein)] → NADP+ + [FA0706] 8:1;O-acp [(3R)-3-Hydroxyoctanoyl-(acyl-carrier-protein)] | chloroplast | 1.1.1.100 | ATAre_1_1G32380 | -
HAD_h3: 3-hydroxyacyl-(acyl-carrier-protein) dehydratase | [FA0706] 8:1;O-acp [(3R)-3-Hydroxyoctanoyl-(acyl-carrier-protein)] → H2O, water + [FA0706] 8:1(2E)-acp [trans-Oct-2-enoyl-(acyl-carrier-protein)] | chloroplast | 4.2.1.59 | ATAre_1_2G21540 or ATAre_1_5G18400 | 19101548
KAR_h4: 3-oxoacyl-(acyl-carrier-protein) reductase | NADPH + H+, proton + [FA0706] 10:1;O-acp [3-Oxodecanoyl-(acyl-carrier-protein)] → NADP+ + [FA0706] 10:0;O-acp [(R)-3-Hydroxydecanoyl-(acyl-carrier-protein)] | chloroplast | 1.1.1.100 | ATAre_1_1G32380 | -
HAD_h4: 3-hydroxyacyl-(acyl-carrier-protein) dehydratase | [FA0706] 10:0;O-acp [(R)-3-Hydroxydecanoyl-(acyl-carrier-protein)] → H2O, water + [FA0706] 10:1(2E)-acp [10:1(2E)-acp [trans-Dec-2-enoyl-(acyl-carrier-protein)]] | chloroplast | 4.2.1.59 | ATAre_1_2G21540 or ATAre_1_5G18400 | 19101548
KASIII_h: ketoacyl-(ACP) synthase III | [FA0705] CoA 2:0 [Acetyl coenzyme A] + H+, proton + Malonyl-acyl-carrier-protein → CoA + CO2, carbon dioxide + [FA0706] 4:0-acp [Acetoacetyl-(acyl-carrier-protein)] | chloroplast | 2.3.1.180 | ATAre_1_1G54650 | 20547590

Genes: ATAre_1_2G28660, AtCg00500, ATAre_1_2G36240, ATAre_1_5G23150, ATAre_1_5G35180, ATAre_1_5G23970, ATAre_1_2G13610, ATAre_1_1G17360, ATAre_1_3G34020, ATAre_1_2G21540, ATAre_1_5G18400, ATAre_1_1G32380, ATAre_1_5G44550, ATAre_1_1G54650, ATAre_1_1G41870, ATAre_1_2G41890, ATAre_1_3G11660, ATAre_1_3G11670, ATAre_1_5G23820, Q39473, At3g25110, At4g13050